Glycerophospholipid metabolism in Escherichia coli 199900 1 (part 1 of 2)
Subsystem of AGORA2 Escherichia coli 199900 1, a genome-scale metabolic model of Escherichia coli 199900 1, version 2.01. It holds 209 reactions and 68 genes.

1. CDPcholine:1-alkenyl-2-acylglycerol cholinephosphotransferase
   1-Alkenyl-2-acylglycerol + CDPcholine ⇌ Choline plasmalogen + CMP + H+  (cytosol)
   Genes: WP_001297350.1

2. Acetyl-CoA:1-alkyl-sn-glycero-3-phosphate 2-O-acetyltransferase
   1-alkyl-sn-glycerol 3-phosphate(1-) + Acetyl-CoA + H+ ⇌ 2-Acetyl-1-alkyl-sn-glycero-3-phosphate + CoA  (cytosol)
   Genes: WP_001739411.1 or EC1999001_RS12920

3. 14-methyl-hexa-decanoyl-ACP[acyl-carrier-protein] transferase, EC 2.3.1.180
   14-methyl-hexa-decanoyl-ACP + CoA ⇌ acyl carrier protein + fa12coa,Anteiso-C17:0 CoA Anteisoheptadecanoyl-CoA  (cytosol)
   Genes: EC1999001_RS15880

4. 2-methylbutanoyl-CoA[acyl-carrier-protein] transferase, EC 2.3.1.180
   2-methylbutanoyl-CoA(4-) + acyl carrier protein ⇌ 2-methylbutanoyl-ACP,2-methylbutyryl-ACP + CoA  (cytosol)
   Genes: EC1999001_RS15880

5. 12-methyl-tetra-decanoyl-ACP[acyl-carrier-protein] transferase, EC 2.3.1.180
   12-methyl-tetra-decanoyl-ACP + CoA ⇌ acyl carrier protein + fa4coa,Anteiso-C15:0 CoA Anteisopentadecanoyl-CoA  (cytosol)
   Genes: EC1999001_RS15880

6. 2-methylpropionyl-CoA[acyl-carrier-protein] transferase, EC 2.3.1.180
   acyl carrier protein + isobutyryl-CoA(4-) ⇌ 2-methylpropionyl-ACP,isobutyryl-ACP + CoA  (cytosol)
   Genes: EC1999001_RS15880

7. 14-methyl-pentadecanoyl-ACP[acyl-carrier-protein] transferase, EC 2.3.1.180
   14-methyl-pentadecanoyl-ACP + CoA ⇌ acyl carrier protein + fa6coa,Iso-C16:0 CoA Isohexadecanoyl-CoA  (cytosol)
   Genes: EC1999001_RS15880

8. 15-methyl-hexa-decanoyl-ACP[acyl-carrier-protein] transferase, EC 2.3.1.180
   15-methyl-hexa-decanoyl-ACP + CoA ⇌ acyl carrier protein + fa11coa, Iso-C17:0 CoA Isoheptadecanoyl-CoA  (cytosol)
   Genes: EC1999001_RS15880

9. 13-methyl-tetra-decanoyl-ACP[acyl-carrier-protein] transferase, EC 2.3.1.180
   13-methyl-tetra-decanoyl-ACP + CoA ⇌ acyl carrier protein + fa3coa,Iso-C15:0 CoA Isopentadecanoyl-CoA  (cytosol)
   Genes: EC1999001_RS15880

10. 12-methyl-tridecanoyl-ACP[acyl-carrier-protein] transferase, EC 2.3.1.180
   12-methyl-tridecanoyl-ACP + CoA ⇌ acyl carrier protein + fa1coa,Iso-C14:0 CoA Isotetradecanoyl-CoA  (cytosol)
   Genes: EC1999001_RS15880

11. 3-methylbutanoyl-CoA[acyl-carrier-protein] transferase, EC 2.3.1.180
   acyl carrier protein + Isovaleryl-CoA ⇌ 3-methylbutanoyl-ACP,isovaleryl-ACP + CoA  (cytosol)
   Genes: EC1999001_RS15880

12. hexadecanoyl-ACP[acyl-carrier-protein] transferase, EC 2.3.1.180
   CoA + Palmitoyl-ACP (n-C16:0ACP) ⇌ acyl carrier protein + Palmitoyl-CoA (n-C16:0CoA)  (cytosol)
   Genes: EC1999001_RS15880

13. stearyl-ACP[acyl-carrier-protein] transferase, EC 2.3.1.180
   CoA + Octadecanoyl-ACP (n-C18:0ACP) ⇌ acyl carrier protein + Stearoyl-CoA (n-C18:0CoA)  (cytosol)
   Genes: EC1999001_RS15880

14. tetradecanoyl-ACP[acyl-carrier-protein] transferase, EC 2.3.1.180
   CoA + Myristoyl-ACP (n-C14:0ACP) ⇌ acyl carrier protein + Tetradecanoyl-CoA (n-C14:0CoA)  (cytosol)
   Genes: EC1999001_RS15880

15. myristoyl-1-acylglycerol-3-phosphate O-acyltransferase, EC 2.3.1.51
   1-tetradecanoyl-sn-glycerol 3-phosphate + Tetradecanoyl-CoA (n-C14:0CoA) → CoA + 1,2-ditetradecanoyl-sn-glycerol 3-phosphate  (cytosol)
   Genes: WP_000965712.1 or EC1999001_RS07260

16. CDP-diacylglycerol synthetase (n-C14:0), EC 2.7.7.41
   CTP + H+ + 1,2-ditetradecanoyl-sn-glycerol 3-phosphate → CDP-1,2-ditetradecanoylglycerol + Diphosphate  (cytosol)
   Genes: EC1999001_RS14600 or EC1999001_RS21285 or WP_000922446.1

17. CDP-Diacylglycerol pyrophostatase (n-C14:0), EC 3.6.1.26
   CDP-1,2-ditetradecanoylglycerol + H2O → CMP + 2 H+ + 1,2-ditetradecanoyl-sn-glycerol 3-phosphate  (cytosol)
   Genes: EC1999001_RS02685 or WP_000708998.1

18. Phosphatidylglycerol synthase (n-C14:0), EC 2.7.8.5
   CDP-1,2-ditetradecanoylglycerol + Glycerol 3-phosphate → CMP + H+ + Phosphatidylglycerophosphate (ditetradecanoyl, n-C14:0)  (cytosol)
   Genes: EC1999001_RS14605 or WP_001160187.1 or EC1999001_RS14395

19. phosphatidylglycerol phosphate phosphatase (n-C14:0), EC 3.1.3.27
   H2O + Phosphatidylglycerophosphate (ditetradecanoyl, n-C14:0) → Phosphatidylglycerol (ditetradecanoyl, n-C14:0) + phosphate  (cytosol)
   Genes: (WP_001391104.1 or EC1999001_RS19525) or (WP_001482714.1 or EC1999001_RS15070)

20. myristoyl-cardiolipin synthase, EC 2.7.8.-
   2 Phosphatidylglycerol (ditetradecanoyl, n-C14:0) ⇌ cardiolipin (tetratetradecanoyl, n-C14:0) + Glycerol  (cytosol)
   Genes: EC1999001_RS15250 or EC1999001_RS17490

21. palmitoyl-cardiolipin synthase, EC 2.7.8.-
   2 Phosphatidylglycerol (dihexadecanoyl, n-C16:0) ⇌ cardiolipin (tetrahexadecanoyl, n-C16:0) + Glycerol  (cytosol)
   Genes: EC1999001_RS17490 or EC1999001_RS15250

22. stearoyl-cardiolipin synthase, EC 2.7.8.-
   2 Phosphatidylglycerol (dioctadecanoyl, n-C18:0) ⇌ cardiolipin (tetraoctadecanoyl, n-C18:0) + Glycerol  (cytosol)
   Genes: EC1999001_RS17490 or EC1999001_RS15250

23. anteisopentadecanoyl-cardiolipin synthase, EC 2.7.8.-
   2 Phosphatidylglycerol (12-methyl-tetradecanoyl, anteiso-C15) ⇌ cardiolipin (12-methyl-tetradecanoyl, anteiso-C15) + Glycerol  (cytosol)
   Genes: EC1999001_RS17490 or EC1999001_RS15250

24. anteisoheptadecanoyl-cardiolipin synthase, EC 2.7.8.-
   2 Phosphatidylglycerol (14-methyl-hexadecanoyl, anteiso-C17) ⇌ cardiolipin (14-methyl-hexadecanoyl, anteiso-C17) + Glycerol  (cytosol)
   Genes: EC1999001_RS15250 or EC1999001_RS17490

25. isotetradecanoyl-cardiolipin synthase, EC 2.7.8.-
   2 Phosphatidylglycerol (12-methyltridecanoyl, iso-C14) ⇌ cardiolipin (12-methyl-tridecanoyl, iso-C14) + Glycerol  (cytosol)
   Genes: EC1999001_RS15250 or EC1999001_RS17490

26. isopentadecanoyl-cardiolipin synthase, EC 2.7.8.-
   2 Phosphatidylglycerol (13-methyltetradecanoyl, iso-C15) ⇌ cardiolipin (13-methyl-tetradecanoyl, iso-C15) + Glycerol  (cytosol)
   Genes: EC1999001_RS15250 or EC1999001_RS17490

27. isohexadecanoyl-cardiolipin synthase, EC 2.7.8.-
   2 Phosphatidylglycerol (14-methylpentadecanoyl, iso-C16) ⇌ cardiolipin (14-methyl-pentadecanoyl, iso-C16) + Glycerol  (cytosol)
   Genes: EC1999001_RS17490 or EC1999001_RS15250

28. isoheptadecanoyl-cardiolipin synthase, EC 2.7.8.-
   2 Phosphatidylglycerol (15-methyl-hexadecanoyl, iso-C17) ⇌ cardiolipin (15-methyl-hexadecanoyl, iso-C17) + Glycerol  (cytosol)
   Genes: EC1999001_RS15250 or EC1999001_RS17490

29. Glycerol dehydrogenase, EC 1.1.1.6
   Glycerol + NAD+ → glycerone + H+ + NADH  (cytosol)
   Genes: (EC1999001_RS18650 or WP_000374004.1 or EC1999001_RS02550) or (WP_000374004.1 or EC1999001_RS02550 or EC1999001_RS18650)

30. Glycerol Kinase, EC 2.7.1.30
   ATP + Glycerol → ADP + Glycerol 3-phosphate + H+  (cytosol)
   Genes: EC1999001_RS02650 or WP_000136788.1

31. glycerol-3-phosphate acyltransferase (C12:0), EC 2.3.1.15
   Dodecanoyl-ACP (n-C12:0ACP) + Glycerol 3-phosphate → 1-acyl-sn-glycerol 3-phosphate(2-) + acyl carrier protein  (cytosol)
   Genes: (EC1999001_RS02035 or WP_001272796.1) or (EC1999001_RS07040 and EC1999001_RS15890)

32. 1-tetradecanoyl-sn-glycerol 3-phosphate O-acyltransferase (n-C12:0), EC 2.3.1.51
   1-acyl-sn-glycerol 3-phosphate(2-) + Dodecanoyl-ACP (n-C12:0ACP) → acyl carrier protein + 1,2-didodecanoyl-sn-glycerol 3-phosphate  (cytosol)
   Genes: EC1999001_RS07260 or WP_000965712.1

33. CDP-diacylglycerol synthetase (n-C12:0), EC 2.7.7.41
   CTP + H+ + 1,2-didodecanoyl-sn-glycerol 3-phosphate → CDP-1,2-didodecanoylglycerol + Diphosphate  (cytosol)
   Genes: WP_000922446.1 or EC1999001_RS21285 or EC1999001_RS14600

34. CDP-Diacylglycerol pyrophostatase (n-C12:0), EC 3.6.1.26
   CDP-1,2-didodecanoylglycerol + H2O → CMP + 2 H+ + 1,2-didodecanoyl-sn-glycerol 3-phosphate  (cytosol)
   Genes: WP_000708998.1 or EC1999001_RS02685

35. Phosphatidylglycerol synthase (n-C12:0), EC 2.7.8.5
   CDP-1,2-didodecanoylglycerol + Glycerol 3-phosphate → CMP + H+ + Phosphatidylglycerophosphate (didodecanoyl, n-C12:0)  (cytosol)
   Genes: WP_001160187.1 or EC1999001_RS14605 or EC1999001_RS14395

36. phosphatidylglycerol phosphate phosphatase (n-C14:0), EC 3.1.3.27
   H2O + Phosphatidylglycerophosphate (didodecanoyl, n-C12:0) → Phosphatidylglycerol (didodecanoyl, n-C12:0) + phosphate  (cytosol)
   Genes: (WP_001391104.1 or EC1999001_RS19525) or (WP_001482714.1 or EC1999001_RS15070)

37. Phosphatidylserine syntase (n-C12:0), EC 2.7.8.8
   CDP-1,2-didodecanoylglycerol + L-serine → CMP + H+ + phosphatidylserine (didodecanoyl, n-C12:0)  (cytosol)
   Genes: EC1999001_RS09735

38. Phosphatidylserine decarboxylase (n-C12:0), EC 4.1.1.65
   H+ + phosphatidylserine (didodecanoyl, n-C12:0) → CO2 + phosphatidylethanolamine (didodecanoyl, n-C12:0)  (cytosol)
   Genes: EC1999001_RS01465

39. Lysophospholipase L1 (2-acylglycerophosphotidate, n-C12:0), EC 3.1.1.5
   1-acyl-sn-glycerol 3-phosphate(2-) + H2O → laurate + Glycerol 3-phosphate + H+  (cytosol)
   Genes: EC1999001_RS03125 or WP_000487654.1

40. glycerol-3-phosphate acyltransferase (C14:0), EC 2.3.1.15
   Glycerol 3-phosphate + Myristoyl-ACP (n-C14:0ACP) → 1-tetradecanoyl-sn-glycerol 3-phosphate + acyl carrier protein  (cytosol)
   Genes: (WP_001272796.1 or EC1999001_RS02035) or (EC1999001_RS07040 and EC1999001_RS15890)

41. 1-tetradecanoyl-sn-glycerol 3-phosphate O-acyltransferase (n-C14:0), EC 2.3.1.51
   1-tetradecanoyl-sn-glycerol 3-phosphate + Myristoyl-ACP (n-C14:0ACP) → acyl carrier protein + 1,2-ditetradecanoyl-sn-glycerol 3-phosphate  (cytosol)
   Genes: EC1999001_RS07260 or WP_000965712.1

42. Lysophospholipase L1 (2-acylglycerophosphotidate, n-C14:0), EC 3.1.1.5
   1-tetradecanoyl-sn-glycerol 3-phosphate + H2O → Glycerol 3-phosphate + H+ + tetradecanoate (n-C14:0)  (cytosol)
   Genes: EC1999001_RS03125 or WP_000487654.1

43. glycerol-3-phosphate acyltransferase (C14:1), EC 2.3.1.15
   Glycerol 3-phosphate + cis-tetradec-7-enoyl-[acyl-carrier protein] (n-C14:1) → 1-tetradec-7-enoyl-sn-glycerol 3-phosphate + acyl carrier protein  (cytosol)
   Genes: (EC1999001_RS02035 or WP_001272796.1) or (EC1999001_RS15890 and EC1999001_RS07040)

44. 1-tetradec-7-enoyl-sn-glycerol 3-phosphate O-acyltransferase (n-C14:1), EC 2.3.1.51
   1-tetradec-7-enoyl-sn-glycerol 3-phosphate + cis-tetradec-7-enoyl-[acyl-carrier protein] (n-C14:1) → acyl carrier protein + 1,2-ditetradec-7-enoyl-sn-glycerol 3-phosphate  (cytosol)
   Genes: EC1999001_RS07260 or WP_000965712.1

45. CDP-diacylglycerol synthetase (n-C14:1), EC 2.7.7.41
   CTP + H+ + 1,2-ditetradec-7-enoyl-sn-glycerol 3-phosphate → CDP-1,2-ditetradec-7-enoylglycerol + Diphosphate  (cytosol)
   Genes: WP_000922446.1 or EC1999001_RS21285 or EC1999001_RS14600

46. CDP-Diacylglycerol pyrophostatase (n-C14:1), EC 3.6.1.26
   CDP-1,2-ditetradec-7-enoylglycerol + H2O → CMP + 2 H+ + 1,2-ditetradec-7-enoyl-sn-glycerol 3-phosphate  (cytosol)
   Genes: WP_000708998.1 or EC1999001_RS02685

47. Phosphatidylglycerol synthase (n-C14:1), EC 2.7.8.5
   CDP-1,2-ditetradec-7-enoylglycerol + Glycerol 3-phosphate → CMP + H+ + Phosphatidylglycerophosphate (ditetradec-7-enoyl, n-C14:1)  (cytosol)
   Genes: WP_001160187.1 or EC1999001_RS14395 or EC1999001_RS14605

48. phosphatidylglycerol phosphate phosphatase (n-C14:1), EC 3.1.3.27
   H2O + Phosphatidylglycerophosphate (ditetradec-7-enoyl, n-C14:1) → Phosphatidylglycerol (ditetradec-7-enoyl, n-C14:1) + phosphate  (cytosol)
   Genes: (WP_001391104.1 or EC1999001_RS19525) or (WP_001482714.1 or EC1999001_RS15070)

49. Phosphatidylserine syntase (n-C14:1), EC 2.7.8.8
   CDP-1,2-ditetradec-7-enoylglycerol + L-serine → CMP + H+ + phosphatidylserine (ditetradec-7-enoyl, n-C14:1)  (cytosol)
   Genes: EC1999001_RS09735

50. Phosphatidylserine decarboxylase (n-C14:1), EC 4.1.1.65
   H+ + phosphatidylserine (ditetradec-7-enoyl, n-C14:1) → CO2 + phosphatidylethanolamine (ditetradec-7-enoyl, n-C14:1)  (cytosol)
   Genes: EC1999001_RS01465

51. Lysophospholipase L1 (2-acylglycerophosphotidate, n-C14:1), EC 3.1.1.5
   1-tetradec-7-enoyl-sn-glycerol 3-phosphate + H2O → Glycerol 3-phosphate + H+ + tetradecenoate (n-C14:1)  (cytosol)
   Genes: EC1999001_RS03125 or WP_000487654.1

52. glycerol-3-phosphate acyltransferase (C16:0), EC 2.3.1.15
   Glycerol 3-phosphate + Palmitoyl-ACP (n-C16:0ACP) → 1-hexadecanoyl-sn-glycerol 3-phosphate + acyl carrier protein  (cytosol)
   Genes: (WP_001272796.1 or EC1999001_RS02035) or (EC1999001_RS15890 and EC1999001_RS07040)

53. palmitoyl-1-acylglycerol-3-phosphate O-acyltransferase, EC 2.3.1.51
   1-hexadecanoyl-sn-glycerol 3-phosphate + Palmitoyl-CoA (n-C16:0CoA) → CoA + 1,2-dihexadecanoyl-sn-glycerol 3-phosphate  (cytosol)
   Genes: WP_000965712.1 or EC1999001_RS07260

54. CDP-diacylglycerol synthetase (n-C16:0), EC 2.7.7.41
   CTP + H+ + 1,2-dihexadecanoyl-sn-glycerol 3-phosphate → CDP-1,2-dihexadecanoylglycerol + Diphosphate  (cytosol)
   Genes: EC1999001_RS14600 or EC1999001_RS21285 or WP_000922446.1

55. CDP-Diacylglycerol pyrophostatase (n-C16:0), EC 3.6.1.26
   CDP-1,2-dihexadecanoylglycerol + H2O → CMP + 2 H+ + 1,2-dihexadecanoyl-sn-glycerol 3-phosphate  (cytosol)
   Genes: WP_000708998.1 or EC1999001_RS02685

56. Phosphatidylglycerol synthase (n-C16:0), EC 2.7.8.5
   CDP-1,2-dihexadecanoylglycerol + Glycerol 3-phosphate → CMP + H+ + Phosphatidylglycerophosphate (dihexadecanoyl, n-C16:0)  (cytosol)
   Genes: EC1999001_RS14605 or WP_001160187.1 or EC1999001_RS14395

57. phosphatidylglycerol phosphate phosphatase (n-C16:0), EC 3.1.3.27
   H2O + Phosphatidylglycerophosphate (dihexadecanoyl, n-C16:0) → Phosphatidylglycerol (dihexadecanoyl, n-C16:0) + phosphate  (cytosol)
   Genes: (WP_001391104.1 or EC1999001_RS19525) or (WP_001482714.1 or EC1999001_RS15070)

58. Phosphatidylserine syntase (n-C16:0), EC 2.7.8.8
   CDP-1,2-dihexadecanoylglycerol + L-serine → CMP + H+ + phosphatidylserine (dihexadecanoyl, n-C16:0)  (cytosol)
   Genes: EC1999001_RS09735

59. Phosphatidylserine decarboxylase (n-C16:0), EC 4.1.1.65
   H+ + phosphatidylserine (dihexadecanoyl, n-C16:0) → CO2 + phosphatidylethanolamine (dihexadecanoyl, n-C16:0)  (cytosol)
   Genes: EC1999001_RS01465

60. 1-hexadecanoyl-sn-glycerol 3-phosphate O-acyltransferase (n-C16:0), EC 2.3.1.51
   1-hexadecanoyl-sn-glycerol 3-phosphate + Palmitoyl-ACP (n-C16:0ACP) → acyl carrier protein + 1,2-dihexadecanoyl-sn-glycerol 3-phosphate  (cytosol)
   Genes: EC1999001_RS07260 or WP_000965712.1

61. Lysophospholipase L1 (2-acylglycerophosphotidate, n-C16:0), EC 3.1.1.5
   1-hexadecanoyl-sn-glycerol 3-phosphate + H2O → Glycerol 3-phosphate + H+ + Hexadecanoate (n-C16:0)  (cytosol)
   Genes: WP_000487654.1 or EC1999001_RS03125

62. glycerol-3-phosphate acyltransferase (C16:1), EC 2.3.1.15
   Glycerol 3-phosphate + cis-hexadec-9-enoyl-[acyl-carrier protein] (n-C16:1) → 1-hexadec-9-enoyl-sn-glycerol 3-phosphate + acyl carrier protein  (cytosol)
   Genes: (EC1999001_RS02035 or WP_001272796.1) or (EC1999001_RS07040 and EC1999001_RS15890)

63. 1-hexadec-7-enoyl-sn-glycerol 3-phosphate O-acyltransferase (n-C16:1), EC 2.3.1.51
   1-hexadec-9-enoyl-sn-glycerol 3-phosphate + cis-hexadec-9-enoyl-[acyl-carrier protein] (n-C16:1) → acyl carrier protein + 1,2-dihexadec-9-enoyl-sn-glycerol 3-phosphate  (cytosol)
   Genes: WP_000965712.1 or EC1999001_RS07260

64. CDP-diacylglycerol synthetase (n-C16:1), EC 2.7.7.41
   CTP + H+ + 1,2-dihexadec-9-enoyl-sn-glycerol 3-phosphate → CDP-1,2-dihexadec-9-enoylglycerol + Diphosphate  (cytosol)
   Genes: EC1999001_RS14600 or EC1999001_RS21285 or WP_000922446.1

65. CDP-Diacylglycerol pyrophostatase (n-C16:1), EC 3.6.1.26
   CDP-1,2-dihexadec-9-enoylglycerol + H2O → CMP + 2 H+ + 1,2-dihexadec-9-enoyl-sn-glycerol 3-phosphate  (cytosol)
   Genes: EC1999001_RS02685 or WP_000708998.1

66. Phosphatidylglycerol synthase (n-C16:1), EC 2.7.8.5
   CDP-1,2-dihexadec-9-enoylglycerol + Glycerol 3-phosphate → CMP + H+ + Phosphatidylglycerophosphate (dihexadec-9-enoyl, n-C16:1)  (cytosol)
   Genes: WP_001160187.1 or EC1999001_RS14605 or EC1999001_RS14395

67. phosphatidylglycerol phosphate phosphatase (n-C16:1), EC 3.1.3.27
   H2O + Phosphatidylglycerophosphate (dihexadec-9-enoyl, n-C16:1) → Phosphatidylglycerol (dihexadec-9-enoyl, n-C16:1) + phosphate  (cytosol)
   Genes: (EC1999001_RS19525 or WP_001391104.1) or (WP_001482714.1 or EC1999001_RS15070)

68. Phosphatidylserine syntase (n-C16:1), EC 2.7.8.8
   CDP-1,2-dihexadec-9-enoylglycerol + L-serine → CMP + H+ + phosphatidylserine (dihexadec-9-enoyl, n-C16:1)  (cytosol)
   Genes: EC1999001_RS09735

69. Phosphatidylserine decarboxylase (n-C16:1), EC 4.1.1.65
   H+ + phosphatidylserine (dihexadec-9-enoyl, n-C16:1) → CO2 + phosphatidylethanolamine (dihexadec-9enoyl, n-C16:1)  (cytosol)
   Genes: EC1999001_RS01465

70. Lysophospholipase L1 (2-acylglycerophosphotidate, n-C16:1), EC 3.1.1.5
   1-hexadec-9-enoyl-sn-glycerol 3-phosphate + H2O → Glycerol 3-phosphate + H+ + Hexadecenoate (n-C16:1)  (cytosol)
   Genes: WP_000487654.1 or EC1999001_RS03125

71. glycerol-3-phosphate acyltransferase (C18:0), EC 2.3.1.15
   Glycerol 3-phosphate + Octadecanoyl-ACP (n-C18:0ACP) → 1-octadecanoyl-sn-glycerol 3-phosphate + acyl carrier protein  (cytosol)
   Genes: (WP_001272796.1 or EC1999001_RS02035) or (EC1999001_RS07040 and EC1999001_RS15890)

72. stearoyl-1-acylglycerol-3-phosphate O-acyltransferase, EC 2.3.1.51
   1-octadecanoyl-sn-glycerol 3-phosphate + Stearoyl-CoA (n-C18:0CoA) → CoA + 1,2-dioctadecanoyl-sn-glycerol 3-phosphate  (cytosol)
   Genes: WP_000965712.1 or EC1999001_RS07260

73. CDP-diacylglycerol synthetase (n-C18:0), EC 2.7.7.41
   CTP + H+ + 1,2-dioctadecanoyl-sn-glycerol 3-phosphate → CDP-1,2-dioctadecanoylglycerol + Diphosphate  (cytosol)
   Genes: WP_000922446.1 or EC1999001_RS21285 or EC1999001_RS14600

74. CDP-Diacylglycerol pyrophostatase (n-C18:0), EC 3.6.1.26
   CDP-1,2-dioctadecanoylglycerol + H2O → CMP + 2 H+ + 1,2-dioctadecanoyl-sn-glycerol 3-phosphate  (cytosol)
   Genes: EC1999001_RS02685 or WP_000708998.1

75. Phosphatidylglycerol synthase (n-C18:0), EC 2.7.8.5
   CDP-1,2-dioctadecanoylglycerol + Glycerol 3-phosphate → CMP + H+ + Phosphatidylglycerophosphate (dioctadecanoyl, n-C18:0)  (cytosol)
   Genes: WP_001160187.1 or EC1999001_RS14395 or EC1999001_RS14605

76. phosphatidylglycerol phosphate phosphatase (n-C18:0), EC 3.1.3.27
   H2O + Phosphatidylglycerophosphate (dioctadecanoyl, n-C18:0) → Phosphatidylglycerol (dioctadecanoyl, n-C18:0) + phosphate  (cytosol)
   Genes: (WP_001391104.1 or EC1999001_RS19525) or (EC1999001_RS15070 or WP_001482714.1)

77. Phosphatidylserine syntase (n-C18:0), EC 2.7.8.8
   CDP-1,2-dioctadecanoylglycerol + L-serine → CMP + H+ + phosphatidylserine (dioctadecanoyl, n-C18:0)  (cytosol)
   Genes: EC1999001_RS09735

78. Phosphatidylserine decarboxylase (n-C18:0), EC 4.1.1.65
   H+ + phosphatidylserine (dioctadecanoyl, n-C18:0) → CO2 + phosphatidylethanolamine (dioctadecanoyl, n-C18:0)  (cytosol)
   Genes: EC1999001_RS01465

79. 1-octadecanoyl-sn-glycerol 3-phosphate O-acyltransferase (n-C18:0), EC 2.3.1.51
   1-octadecanoyl-sn-glycerol 3-phosphate + Octadecanoyl-ACP (n-C18:0ACP) → acyl carrier protein + 1,2-dioctadecanoyl-sn-glycerol 3-phosphate  (cytosol)
   Genes: EC1999001_RS07260 or WP_000965712.1

80. Lysophospholipase L1 (2-acylglycerophosphotidate, n-C18:0), EC 3.1.1.5
   1-octadecanoyl-sn-glycerol 3-phosphate + H2O → Glycerol 3-phosphate + H+ + octadecanoate (n-C18:0)  (cytosol)
   Genes: WP_000487654.1 or EC1999001_RS03125

81. glycerol-3-phosphate acyltransferase (C18:1), EC 2.3.1.15
   Glycerol 3-phosphate + cis-octadec-11-enoyl-[acyl-carrier protein] (n-C18:1) → 1-octadec-11-enoyl-sn-glycerol 3-phosphate + acyl carrier protein  (cytosol)
   Genes: (EC1999001_RS02035 or WP_001272796.1) or (EC1999001_RS07040 and EC1999001_RS15890)

82. 1-octadec-7-enoyl-sn-glycerol 3-phosphate O-acyltransferase (n-C18:1), EC 2.3.1.51
   1-octadec-11-enoyl-sn-glycerol 3-phosphate + cis-octadec-11-enoyl-[acyl-carrier protein] (n-C18:1) → acyl carrier protein + 1,2-dioctadec-11-enoyl-sn-glycerol 3-phosphate  (cytosol)
   Genes: EC1999001_RS07260 or WP_000965712.1

83. CDP-diacylglycerol synthetase (n-C18:1), EC 2.7.7.41
   CTP + H+ + 1,2-dioctadec-11-enoyl-sn-glycerol 3-phosphate → CDP-1,2-dioctadec-11-enoylglycerol + Diphosphate  (cytosol)
   Genes: EC1999001_RS21285 or WP_000922446.1 or EC1999001_RS14600

84. CDP-Diacylglycerol pyrophostatase (n-C18:1), EC 3.6.1.26
   CDP-1,2-dioctadec-11-enoylglycerol + H2O → CMP + 2 H+ + 1,2-dioctadec-11-enoyl-sn-glycerol 3-phosphate  (cytosol)
   Genes: EC1999001_RS02685 or WP_000708998.1

85. Phosphatidylglycerol synthase (n-C18:1), EC 2.7.8.5
   CDP-1,2-dioctadec-11-enoylglycerol + Glycerol 3-phosphate → CMP + H+ + Phosphatidylglycerophosphate (dioctadec-11-enoyl, n-C18:1)  (cytosol)
   Genes: WP_001160187.1 or EC1999001_RS14605 or EC1999001_RS14395

86. phosphatidylglycerol phosphate phosphatase (n-C18:1), EC 3.1.3.27
   H2O + Phosphatidylglycerophosphate (dioctadec-11-enoyl, n-C18:1) → Phosphatidylglycerol (dioctadec-11-enoyl, n-C18:1) + phosphate  (cytosol)
   Genes: (EC1999001_RS19525 or WP_001391104.1) or (EC1999001_RS15070 or WP_001482714.1)

87. Phosphatidylserine syntase (n-C18:1), EC 2.7.8.8
   CDP-1,2-dioctadec-11-enoylglycerol + L-serine → CMP + H+ + phosphatidylserine (dioctadec-11-enoyl, n-C18:1)  (cytosol)
   Genes: EC1999001_RS09735

88. Phosphatidylserine decarboxylase (n-C18:1), EC 4.1.1.65
   H+ + phosphatidylserine (dioctadec-11-enoyl, n-C18:1) → CO2 + phosphatidylethanolamine (dioctadec-11-enoyl, n-C18:1)  (cytosol)
   Genes: EC1999001_RS01465

89. Lysophospholipase L1 (2-acylglycerophosphotidate, n-C18:1), EC 3.1.1.5
   1-octadec-11-enoyl-sn-glycerol 3-phosphate + H2O → Glycerol 3-phosphate + H+ + octadecenoate (n-C18:1)  (cytosol)
   Genes: EC1999001_RS03125 or WP_000487654.1

90. anteisopentadecanoyl-glycerol-3-phosphate O-acyltransferase, EC 2.3.1.15
   fa4coa,Anteiso-C15:0 CoA Anteisopentadecanoyl-CoA + Glycerol 3-phosphate + H+ → 1-anteisopentadecanoyl-sn-glycerol 3-phosphate (12-methyl-tetradecanoyl, anteiso-C15) + CoA  (cytosol)
   Genes: (WP_001272796.1 or EC1999001_RS02035) or (EC1999001_RS15890 and EC1999001_RS07040)

91. anteisopentadecanoyl-1-acylglycerol-3-phosphate O-acyltransferase, EC 2.3.1.51
   1-anteisopentadecanoyl-sn-glycerol 3-phosphate (12-methyl-tetradecanoyl, anteiso-C15) + fa4coa,Anteiso-C15:0 CoA Anteisopentadecanoyl-CoA → CoA + H+ + 1,2-dianteisopentadecanoyl-sn-glycerol 3-phosphate (12-methyl-tetradecanoyl, anteiso-C15)  (cytosol)
   Genes: EC1999001_RS07260 or WP_000965712.1

92. anteisopentadecanoyl-phosphatidate cytidylyltransferase, EC 2.7.7.41
   CTP + H+ + 1,2-dianteisopentadecanoyl-sn-glycerol 3-phosphate (12-methyl-tetradecanoyl, anteiso-C15) → CDP-1,2-dianteisopentadecanoylglycerol (12-methyl-tetradecanoyl, anteiso-C15) + Diphosphate  (cytosol)
   Genes: EC1999001_RS21285 or WP_000922446.1 or EC1999001_RS14600

93. anteisopentadecanoyl-CDPdiacylglycerolsn-glycerol-3-phosphate 3-phosphatidyltransferase, EC 2.7.8.5
   CDP-1,2-dianteisopentadecanoylglycerol (12-methyl-tetradecanoyl, anteiso-C15) + Glycerol 3-phosphate → CMP + H+ + Phosphatidylglycerophosphate (12-methyl-tetradecanoyl, anteiso-C15)  (cytosol)
   Genes: EC1999001_RS14395 or WP_001160187.1 or EC1999001_RS14605

94. anteisopentadecanoyl-Phosphatidylglycerophosphate phosphohydrolase, EC 3.1.3.27
   H2O + Phosphatidylglycerophosphate (12-methyl-tetradecanoyl, anteiso-C15) → Phosphatidylglycerol (12-methyl-tetradecanoyl, anteiso-C15) + phosphate  (cytosol)
   Genes: (WP_001391104.1 or EC1999001_RS19525) or (EC1999001_RS15070 or WP_001482714.1)

95. anteisopentadecanoyl-CDPdiacylglycerol-serine O-phosphatidyltransferase, EC 2.7.8.8
   CDP-1,2-dianteisopentadecanoylglycerol (12-methyl-tetradecanoyl, anteiso-C15) + L-serine → CMP + H+ + Phosphatidylserine (12-methyl-tetradecanoyl, anteiso-C15)  (cytosol)
   Genes: EC1999001_RS09735

96. anteisopentadecanoyl-phosphatidylserine decarboxylase, EC 4.1.1.65
   H+ + Phosphatidylserine (12-methyl-tetradecanoyl, anteiso-C15) → CO2 + Phosphatidylethanolamine (12-methyl-tetradecanoyl, anteiso-C15)  (cytosol)
   Genes: EC1999001_RS01465

97. anteisoheptadecanoyl-glycerol-3-phosphate O-acyltransferase, EC 2.3.1.15
   fa12coa,Anteiso-C17:0 CoA Anteisoheptadecanoyl-CoA + Glycerol 3-phosphate → 1-anteisoheptadecanoyl-sn-glycerol 3-phosphate (14-methyl-hexadecanoyl, anteiso-C17) + CoA  (cytosol)
   Genes: (WP_001272796.1 or EC1999001_RS02035) or (EC1999001_RS15890 and EC1999001_RS07040)

98. anteisoheptadecanoyl-1-acylglycerol-3-phosphate O-acyltransferase, EC 2.3.1.51
   1-anteisoheptadecanoyl-sn-glycerol 3-phosphate (14-methyl-hexadecanoyl, anteiso-C17) + fa12coa,Anteiso-C17:0 CoA Anteisoheptadecanoyl-CoA → CoA + 1,2-dianteisoheptadecanoyl-sn-glycerol 3-phosphate (14-methyl-hexadecanoyl, anteiso-C17)  (cytosol)
   Genes: WP_000965712.1 or EC1999001_RS07260

99. anteisoheptadecanoyl-phosphatidate cytidylyltransferase, EC 2.7.7.41
   CTP + H+ + 1,2-dianteisoheptadecanoyl-sn-glycerol 3-phosphate (14-methyl-hexadecanoyl, anteiso-C17) → CDP-1,2-dianteisoheptadecanoylglycerol (14-methyl-hexadecanoyl, anteiso-C17) + Diphosphate  (cytosol)
   Genes: EC1999001_RS14600 or EC1999001_RS21285 or WP_000922446.1

100. anteisoheptadecanoyl-CDPdiacylglycerolsn-glycerol-3-phosphate 3-phosphatidyltransferase, EC 2.7.8.5
   CDP-1,2-dianteisoheptadecanoylglycerol (14-methyl-hexadecanoyl, anteiso-C17) + Glycerol 3-phosphate → CMP + H+ + Phosphatidylglycerophosphate (14-methyl-hexadecanoyl, anteiso-C17)  (cytosol)
   Genes: WP_001160187.1 or EC1999001_RS14605 or EC1999001_RS14395

101. anteisoheptadecanoyl-Phosphatidylglycerophosphate phosphohydrolase, EC 3.1.3.27
   H2O + Phosphatidylglycerophosphate (14-methyl-hexadecanoyl, anteiso-C17) → Phosphatidylglycerol (14-methyl-hexadecanoyl, anteiso-C17) + phosphate  (cytosol)
   Genes: (WP_001391104.1 or EC1999001_RS19525) or (EC1999001_RS15070 or WP_001482714.1)

102. anteisoheptadecanoyl-CDPdiacylglycerol-serine O-phosphatidyltransferase, EC 2.7.8.8
   CDP-1,2-dianteisoheptadecanoylglycerol (14-methyl-hexadecanoyl, anteiso-C17) + L-serine → CMP + H+ + Phosphatidylserine (14-methyl-hexadecanoyl, anteiso-C17)  (cytosol)
   Genes: EC1999001_RS09735

103. anteisoheptadecanoyl-phosphatidylserine decarboxylase, EC 4.1.1.65
   H+ + Phosphatidylserine (14-methyl-hexadecanoyl, anteiso-C17) → CO2 + Phosphatidylethanolamine (14-methyl-hexadecanoyl, anteiso-C17)  (cytosol)
   Genes: EC1999001_RS01465

104. isotetradecanoyl-glycerol-3-phosphate O-acyltransferase, EC 2.3.1.15
   Glycerol 3-phosphate + H+ + fa1coa,Iso-C14:0 CoA Isotetradecanoyl-CoA → 1-isotetradecanoyl-sn-glycerol 3-phosphate (12-methyl-tridecanoyl, iso-C14) + CoA  (cytosol)
   Genes: (EC1999001_RS02035 or WP_001272796.1) or (EC1999001_RS07040 and EC1999001_RS15890)